EMBL GEMs Ruminococcus flavefaciens FD 1: Pyrimidine metabolism
Organism: Ruminococcus flavefaciens FD 1
4 reactions and 5 genes.
The model file names no subsystems; reactions are grouped by the subsystem or pathway that their identifiers have in BiGG, VMH, KEGG or MetaCyc, so a group may be only a fragment of its pathway.

1. DCMP deaminase, EC 3.5.4.12
   DCMP + H+ + H2O <-> DUMP + Ammonium  (cytosol)
   Genes: WP_009982940.1 or WP_009986941.1

2. Nucleoside-triphosphatase (UTP), EC 3.6.1.5
   H2O + UTP -> H+ + Phosphate + UDP  (cytosol)
   Genes: WP_009986728.1

3. Pyrimidine-nucleoside phosphorylase (cytosine), EC 2.4.2.2
   Cytosine + Alpha-D-Ribose 1-phosphate -> Cytidine + Phosphate  (cytosol)
   Genes: WP_009983999.1

4. Uridine kinase (ITP:Uridine), EC 2.7.1.48
   ITP + Uridine -> H+ + IDP + UMP  (cytosol)
   Genes: WP_009986115.1

Genes: WP_009982940.1, WP_009986941.1, WP_009986728.1, WP_009983999.1, WP_009986115.1